Cardiolipin Biosynthesis CL(i-12:0/i-12:0/a-25:0/i-21:0)[rac] (SMP0376265)

Organism: Homo sapiens
Category: Metabolite Pathway / Metabolic

Summary
Cardiolipin (CL) is an important component of the inner mitochondrial membrane where it constitutes about 20% of the total lipid composition. It is essential for the optimal function of numerous enzymes that are involved in mitochondrial energy metabolism (Wikipedia). Cardiolipin biosynthesis occurs mainly in the mitochondria, but there also exists an alternative synthesis route for CDP-diacylglycerol that takes place in the endoplasmic reticulum. This second route may supplement this pathway. All membrane-localized enzymes are coloured dark green in the image. First, dihydroxyacetone phosphate (or glycerone phosphate) from glycolysis is used by the cytosolic enzyme glycerol-3-phosphate dehydrogenase [NAD(+)] to synthesize sn-glycerol 3-phosphate. Second, the mitochondrial outer membrane enzyme glycerol-3-phosphate acyltransferase esterifies an acyl-group to the sn-1 position of sn-glycerol 3-phosphate to form 1-acyl-sn-glycerol 3-phosphate (lysophosphatidic acid or LPA). Third, the enzyme 1-acyl-sn-glycerol-3-phosphate acyltransferase converts LPA into phosphatidic acid (PA or 1,2-diacyl-sn-glycerol 3-phosphate) by esterifying an acyl-group to the sn-2 position of the glycerol backbone. PA is then transferred to the inner mitochondrial membrane to continue cardiolipin synthesis. Fourth, magnesium-dependent phosphatidate cytidylyltransferase catalyzes the conversion of PA into CDP-diacylglycerol. Fifth, CDP-diacylglycerol--glycerol-3-phosphate 3-phosphatidyltransferase synthesizes phosphatidylglycerophosphate (PGP). Sixth, phosphatidylglycerophosphatase and protein-tyrosine phosphatase dephosphorylates PGP to form phosphatidylglycerol (PG). Last, cardiolipin synthase catalyzes the synthesis of cardiolipin by transferring a phosphatidyl group from a second CDP-diacylglycerol to PG. It requires a divalent metal cation cofactor.

Reactions among these elements
1. Dihydroxyacetone phosphate + NADH => Glycerol 3-phosphate + NAD; catalyst: Glycerol-3-phosphate dehydrogenase [NAD(+)], cytoplasmic (GPD1)
2. Isododecanoyl-CoA + Glycerol 3-phosphate => Coenzyme A + LysoPA(i-12:0/0:0); catalyst: Glycerol-3-phosphate acyltransferase (GPAM)
3. LysoPA(i-12:0/0:0) + Isododecanoyl-CoA => PA(i-12:0/i-12:0) + Coenzyme A; catalyst: 1-Acyl-sn-glycerol-3-phosphate acyltransferase epsilon (AGPAT5)
4. Cytidine triphosphate + PA(i-12:0/i-12:0) => Pyrophosphate + CDP-DG(i-12:0/i-12:0); catalyst: Phosphatidate cytidylyltransferase 2 (CDS2)
5. CDP-DG(i-12:0/i-12:0) + Glycerol 3-phosphate => PGP(i-12:0/i-12:0) + Cytidine monophosphate; catalyst: CDP-diacylglycerol--glycerol-3-phosphate 3-phosphatidyltransferase, mitochondrial (PGS1)

Proteins
Glycerol-3-phosphate dehydrogenase [NAD(+)], cytoplasmic (GPD1, P21695); 1-Acyl-sn-glycerol-3-phosphate acyltransferase epsilon (AGPAT5, Q9NUQ2); Phosphatidate cytidylyltransferase 2 (CDS2, O95674); CDP-diacylglycerol--glycerol-3-phosphate 3-phosphatidyltransferase, mitochondrial (PGS1, Q32NB8); Phosphatidylglycerophosphatase and protein-tyrosine phosphatase 1 (PTPMT1, Q8WUK0); Cardiolipin synthase (CRLS1, Q9UJA2); Glycerol-3-phosphate acyltransferase

Genes in the diagram
GPAM

Metabolites
CDP-DG(a-25:0/i-21:0); CDP-DG(i-12:0/i-12:0); Coenzyme A; Cytidine monophosphate; Cytidine triphosphate; Dihydroxyacetone phosphate; Glycerol 3-phosphate; Hydrogen Ion; Isododecanoyl-CoA; LysoPA(i-12:0/0:0); NAD; NADH; PA(i-12:0/i-12:0); PG(16:0/16:0); PGP(i-12:0/i-12:0); Phosphate; Pyrophosphate; Water

References
PMID 16678169, PMID 21173190, PMID 22409430, PMID 16460752, PMID 24549054, PMID 7772607, PMID 14702039, PMID 17974005